Chlorocyclohexane and chlorobenzene degradation - Thalassotalea sp. PS06
KEGG pathway thap00361
Organism: Thalassotalea sp. PS06 (Prokaryotes > Bacteria > other Gammaproteobacteria > Thalassotalea)
Projected from a reference pathway through KEGG orthologs, so not all of it need apply to this organism.
Class: Metabolism > Xenobiotics biodegradation and metabolism

Reactions:
* 2,5-Dichloro-carboxymethylenebut-2-en-4-olide => 2,5-Dichloro-4-oxohex-2-enedioate. 2,5-Dichloro-carboxymethylenebut-2-en-4-olide + H2O <=> 2,5-Dichloro-4-oxohex-2-enedioate (R06835, EC 3.1.1.45). Catalysed by carboxymethylenebutenolidase: FNC98_09375.
* cis-2-Chloro-4-carboxymethylenebut-2-en-1,4-olide => 2-Chloromaleylacetate. cis-2-Chloro-4-carboxymethylenebut-2-en-1,4-olide + H2O <=> 2-Chloromaleylacetate (R05511, EC 3.1.1.45). Catalysed by carboxymethylenebutenolidase: FNC98_09375.
* trans-4-Carboxymethylenebut-2-en-4-olide => 2-Maleylacetate. trans-4-Carboxymethylenebut-2-en-4-olide + H2O <=> 2-Maleylacetate (R06838, EC 3.1.1.45). Catalysed by carboxymethylenebutenolidase: FNC98_09375.
* cis-4-Carboxymethylenebut-2-en-4-olide => 2-Maleylacetate. cis-4-Carboxymethylenebut-2-en-4-olide + H2O <=> 2-Maleylacetate (R03893, EC 3.1.1.45). Catalysed by carboxymethylenebutenolidase: FNC98_09375.
* Protoanemonin => cis-Acetylacrylate. Protoanemonin + H2O <=> cis-Acetylacrylate (R05510, EC 3.1.1.45). Catalysed by carboxymethylenebutenolidase: FNC98_09375.
* 2,3,5-Trichlorodienelactone => 2,3,5-Trichloromaleylacetate. 2,3,5-Trichlorodienelactone + H2O <=> 2,3,5-Trichloromaleylacetate (R09136, EC 3.1.1.45). Catalysed by carboxymethylenebutenolidase: FNC98_09375.
